584657.9 (emmamglass/ProbioticsAndWomensHealth): Valine, leucine and isoleucine biosynthesis
Organism: Intrasporangium chromatireducens Q5-1
18 reactions and 14 genes.
The model file names no subsystems; reactions are grouped by the subsystem or pathway that their identifiers have in BiGG, VMH, KEGG or MetaCyc, so a group may be only a fragment of its pathway.
Gene identifiers with a prefix, such as ica:Intca_2330, appear to be sequence matches in KEGG and can belong to other species.

1. Isopropylmalate Isomerase, EC 4.2.1.33
   3-Isopropylmalate ⇌ 2-Isopropylmaleate + H2O  (cytosol)
   Genes: ica:Intca_2330 or ica:Intca_2331

2. Isopropylmalate Isomerase, EC 4.2.1.33
   2-Isopropylmalate ⇌ H2O + 2-Isopropylmaleate  (cytosol)
   Genes: ica:Intca_2330 or ica:Intca_2331

3. (R)-2-Methylmalate Hydro-Lyase, EC 4.2.1.35
   D-Citramalate ⇌ H2O + Citraconate  (cytosol)
   Genes: ica:Intca_2330 or ica:Intca_2331

4. 2-methylmaleate hydratase
   Citraconate + H2O ⇌ D-erythro-3-Methylmalate  (cytosol)
   Genes: ica:Intca_2330 or ica:Intca_2331

5. (2R,3S)-3-methylmalate:NAD+ oxidoreductase, EC 1.1.1.85
   NAD + D-erythro-3-Methylmalate → NADH + CO2 + 2-Oxobutyrate  (cytosol)
   Genes: phw:G7075_03170

6. Acetolactate Synthase, EC 2.2.1.6
   Pyruvate + H+ + 2-Oxobutyrate ⇌ CO2 + 2-Aceto-2-hydroxybutanoate  (cytosol)
   Genes: mprt:ET475_02070 or ica:Intca_2362 or ica:Intca_2363

7. (S)-2-Aceto-2-hydroxybutanoate:NADP+ oxidoreductase (isomerizing), EC 1.1.1.86, 5.4.99.3
   2-Aceto-2-hydroxybutanoate ⇌ (R)-3-Hydroxy-3-methyl-2-oxopentanoate  (cytosol)
   Genes: mhd:Marky_0958 or ica:Intca_2361

8. (R)-2,3-Dihydroxy-3-methylpentanoate:NADP+ oxidoreductase, EC 1.1.1.86
   2,3-Dihydroxy-3-methylvalerate + NADP ⇌ NADPH + H+ + (R)-3-Hydroxy-3-methyl-2-oxopentanoate  (cytosol)
   Genes: mhd:Marky_0958 or ica:Intca_2361

9. (S)-2-acetolactate pyruvate-lyase (carboxylating), EC 2.2.1.6, 4.1.3.18
   2 Pyruvate + H+ → CO2 + (2S)-2-hydroxy-2-methyl-3-oxobutanoate  (cytosol)
   Genes: mprt:ET475_02070 or ica:Intca_2362 or ica:Intca_2363

10. (R)-2,3-Dihydroxy-3-methylbutanoate:NADP+ oxidoreductase (isomerizing), EC 1.1.1.86
   NADPH + H+ + (2S)-2-hydroxy-2-methyl-3-oxobutanoate ⇌ (2R)-2,3-dihydroxy-3-methylbutanoate + NADP  (cytosol)
   Genes: mhd:Marky_0958 or ica:Intca_2361

11. (R)-2,3-Dihydroxy-3-methylbutanoate hydro-lyase, EC 4.2.1.9
   (2R)-2,3-dihydroxy-3-methylbutanoate → H2O + 3-Methyl-2-oxobutanoate  (cytosol)
   Genes: ica:Intca_2365

12. 2-Isopropylmalate Synthase, EC 2.3.3.13, 4.1.3.12
   H2O + Acetyl-CoA + 3-Methyl-2-oxobutanoate → CoA + H+ + 2-Isopropylmalate  (cytosol)
   Genes: ica:Intca_2347 or pis:Pisl_1808 or ica:Intca_2131

13. Valine--Pyruvate Aminotransferase, EC 2.6.1.66
   Pyruvate + L-Valine ⇌ L-Alanine + 3-Methyl-2-oxobutanoate  (cytosol)
   Genes: ica:Intca_3322

14. (S)-2-Acetolactate methylmutase, EC 1.1.1.86, 5.4.99.3
   (2S)-2-hydroxy-2-methyl-3-oxobutanoate ⇌ 2-Oxo-3-hydroxyisovalerate  (cytosol)
   Genes: mhd:Marky_0958 or ica:Intca_2361

15. (R)-2,3-Dihydroxy-3-methylbutanoate:NADP+ oxidoreductase, EC 1.1.1.86
   NADP + 2,3-Dihydroxy-isovalerate ⇌ NADPH + H+ + 2-Oxo-3-hydroxyisovalerate  (cytosol)
   Genes: mhd:Marky_0958 or ica:Intca_2361

16. (2R,3S)-3-isopropylmalate:NAD+ oxidoreductase, EC 1.1.1.85
   NAD + 3-Isopropylmalate ⇌ 2-isopropyl-3-oxosuccinate + NADH + H+  (cytosol)
   Genes: phw:G7075_03170

17. Dihydroxy-Acid Dehydratase, EC 4.2.1.9
   2,3-Dihydroxy-3-methylvalerate → H2O + 3MOP  (cytosol)
   Genes: ica:Intca_2365

18. L-Isoleucine:NAD+ oxidoreductase(deaminating), EC 1.4.1.9
   L-Isoleucine + H2O + NAD ⇌ 3MOP + NADH + NH3 + H+  (cytosol)
   Genes: ase:ACPL_4325

Genes: ica:Intca_2330, ica:Intca_2331, mprt:ET475_02070, ica:Intca_2362, ica:Intca_2363, ica:Intca_2347, pis:Pisl_1808, ica:Intca_2131, mhd:Marky_0958, ica:Intca_2361, phw:G7075_03170, ica:Intca_3322, ica:Intca_2365, ase:ACPL_4325